AGORA2 Acinetobacter baumannii IS 58: Naphthalene degradation
Organism: Acinetobacter baumannii IS 58
4 reactions and 2 genes.

- 4-Hydroxymethylsalicylate + 2 H+ + NADH + O2 => 4-Hydroxymethylcatechol + CO2 + H2O + NAD+ in the cytosol. salicylate,NADH:oxygen oxidoreductase (EC 1.14.13.1), encoded by ACINIS58_RS08065. MetaNetX MNXR74932.
- 2 H+ + m-Cresotic acid + NADH + O2 => 4-Methylcatechol + CO2 + H2O + NAD+ in the cytosol. salicylate,NADH:oxygen oxidoreductase (EC 1.14.13.1), encoded by ACINIS58_RS08065. MetaNetX MNXR60327.
- Naphthyl-2-methyl-succinic acid + Succinyl-CoA <=> Naphthyl-2-methyl-succinyl-CoA + Succinate in the cytosol. Acetyl-CoA:acetoacetyl-CoA transferase, alpha subunit (EC 2.8.3.8) (EC 2.8.3.-), encoded by unknown gene and ACINIS58_RS14440. MetaNetX MNXR74912.
- 3-Methylsalicylate + 2 H+ + NADH + O2 => 3-Methylcatechol + CO2 + H2O + NAD+ in the cytosol. salicylate,NADH:oxygen oxidoreductase (EC 1.14.13.1), encoded by ACINIS58_RS08065. MetaNetX MNXR60320.